One subsystem of 106588.0 (lanl/friendlyNets), a genome-scale metabolic model of Pseudoflavonifractor capillosus: 4 reactions and 6 genes.
The model file names no subsystems; reactions are grouped by the subsystem or pathway that their identifiers have in BiGG, VMH, KEGG or MetaCyc, so a group may be only a fragment of its pathway.

1. S-(hydroxymethyl)glutathione synthase, EC 4.4.1.22
   Formaldehyde + GSH ⇌ S-(Hydroxymethyl)glutathione  (cytosol)

2. ATP:D-fructose-6-phosphate 1-phosphotransferase, EC 2.7.1.11
   D-fructose-6-phosphate + ATP → D-fructose-1,6-bisphosphate + ADP + H+  (cytosol)
   Genes: MBM6680145.1 or MBM6680394.1 or MBM6679471.1

3. D-Fructose-1,6-bisphosphate 1-phosphohydrolase, EC 3.1.3.11
   H2O + D-fructose-1,6-bisphosphate → Phosphate + D-fructose-6-phosphate  (cytosol)
   Genes: MBM6681180.1

4. D-fructose-1,6-bisphosphate D-glyceraldehyde-3-phosphate-lyase (glycerone-phosphate-forming), EC 4.1.2.13
   D-fructose-1,6-bisphosphate ⇌ Glycerone-phosphate + Glyceraldehyde3-phosphate  (cytosol)
   Genes: MBM6680146.1 or MBM6679543.1

Subsystem: Methane metabolism